# Metabolic pathways - Paenibacillus sp. FSL R5-0345 (part 3 of 7)
KEGG pathway paef01100
Organism: Paenibacillus sp. FSL R5-0345 (Prokaryotes > Bacteria > Bacilli > Paenibacillus)
Genes are placed on KEGG's reference pathway by orthology. The organism may not use every step.

[Glycine cleavage system (module M00621, complete in this genome)]
Step 4: From the substrate of step 2: Glycine + Tetrahydrofolate <=> Ammonia + 5,10-Methylenetetrahydrofolate. Glycine + Tetrahydrofolate + NAD+ <=> 5,10-Methylenetetrahydrofolate + Ammonia + CO2 + NADH + H+ (R01221, EC 1.4.1.27). Catalysed by glycine cleavage system P protein (glycine dehydrogenase) subunit 1: R50345_28305; glycine cleavage system P protein (glycine dehydrogenase) subunit 2: R50345_28310; dihydrolipoyl dehydrogenase: R50345_03610, R50345_16920, R50345_21385; glycine cleavage system T protein (aminomethyltransferase): R50345_28300; glycine cleavage system H protein: R50345_28295.

[Galactose degradation, Leloir pathway, galactose => alpha-D-glucose-1P (module M00632, complete in this genome)]
Step 1: D-Galactose <=> alpha-D-Galactose (R10619, EC 5.1.3.3). Catalysed by aldose 1-epimerase: R50345_12715, R50345_25795.
Step 2: alpha-D-Galactose <=> alpha-D-Galactose 1-phosphate. ATP + alpha-D-Galactose <=> ADP + alpha-D-Galactose 1-phosphate (R01092, EC 2.7.1.6). Catalysed by galactokinase: R50345_08175.
Step 3: alpha-D-Galactose 1-phosphate + UDP-glucose <=> UDP-alpha-D-galactose + D-Glucose 1-phosphate. UDP-glucose + alpha-D-Galactose 1-phosphate <=> D-Glucose 1-phosphate + UDP-alpha-D-galactose (R00955, EC 2.7.7.12). Catalysed by UDPglucose--hexose-1-phosphate uridylyltransferase: R50345_08185.
Step 4: UDP-alpha-D-galactose <=> UDP-glucose. UDP-glucose <=> UDP-alpha-D-galactose (R00291, EC 5.1.3.2). Catalysed by UDP-glucose 4-epimerase: R50345_08180, R50345_17740.

[Leucine biosynthesis, 2-oxoisovalerate => 2-oxoisocaproate (module M00432, complete in this genome)]
Step 1: 3-Methyl-2-oxobutanoic acid + Acetyl-CoA <=> alpha-Isopropylmalate. alpha-Isopropylmalate + CoA <=> Acetyl-CoA + 3-Methyl-2-oxobutanoic acid + H2O (R01213, EC 2.3.3.13). Catalysed by 2-isopropylmalate synthase: R50345_04845, R50345_06795, R50345_10840.
Step 2: alpha-Isopropylmalate => (2R,3S)-3-Isopropylmalate. alpha-Isopropylmalate <=> 2-Isopropylmaleate + H2O (R03968, EC 4.2.1.33). Catalysed by 3-isopropylmalate/(R)-2-methylmalate dehydratase large subunit: R50345_20475; 3-isopropylmalate/(R)-2-methylmalate dehydratase small subunit: R50345_20470. Then: (2R,3S)-3-Isopropylmalate <=> 2-Isopropylmaleate + H2O (R04001, EC 4.2.1.33). Catalysed by 3-isopropylmalate/(R)-2-methylmalate dehydratase large subunit: R50345_20475; 3-isopropylmalate/(R)-2-methylmalate dehydratase small subunit: R50345_20470.
Step 3: (2R,3S)-3-Isopropylmalate <=> 4-Methyl-2-oxopentanoate. (2R,3S)-3-Isopropylmalate + NAD+ <=> (2S)-2-Isopropyl-3-oxosuccinate + NADH + H+ (R04426, EC 1.1.1.85). Catalysed by 3-isopropylmalate dehydrogenase: R50345_06885. Then: 4-Methyl-2-oxopentanoate + CO2 <=> (2S)-2-Isopropyl-3-oxosuccinate (R01652). Non-enzymatic.

[Fatty acid biosynthesis, initiation (module M00082, complete in this genome)]
Step 1: Acetyl-CoA <=> Malonyl-CoA. ATP + Acetyl-CoA + HCO3- <=> ADP + Orthophosphate + Malonyl-CoA (R00742, EC 6.4.1.2). Catalysed by acetyl-CoA carboxylase, biotin carboxylase subunit: R50345_21570; acetyl-CoA carboxylase carboxyl transferase subunit alpha: R50345_09595; acetyl-CoA carboxylase carboxyl transferase subunit beta: R50345_09590; acetyl-CoA carboxylase biotin carboxyl carrier protein: R50345_21575.
Step 2: Malonyl-CoA <=> Malonyl-[acyl-carrier protein]. Malonyl-CoA + Acyl-carrier protein <=> CoA + Malonyl-[acyl-carrier protein] (R01626, EC 2.3.1.39). Catalysed by [acyl-carrier-protein] S-malonyltransferase: R50345_13610.
Step 3: From the substrate of step 1: Acetyl-CoA <=> Acetyl-[acyl-carrier protein]. Reaction R01624. No gene is listed for this step.
Step 4: Acetyl-[acyl-carrier protein] + Malonyl-[acyl-carrier protein] <=> Acetoacetyl-[acp]. Reaction R04355 (R50345_13060, R50345_13625), as in step 1 of module M00083.
- Alternative to steps 3-4: Acetyl-CoA + Malonyl-[acyl-carrier protein] <=> Acetoacetyl-[acp]. Acetyl-CoA + Malonyl-[acyl-carrier protein] <=> Acetoacetyl-[acp] + CoA + CO2 (R10707, EC 2.3.1.180). Catalysed by 3-oxoacyl-[acyl-carrier-protein] synthase III: R50345_13605, R50345_25990, R50345_26850.

[dTDP-L-Rha biosynthesis, Glc-1P => dTDP-L-Rha (module M00793, complete in this genome)]
Step 1: D-Glucose 1-phosphate <=> dTDP-glucose. dTTP + D-Glucose 1-phosphate <=> Diphosphate + dTDP-glucose (R02328, EC 2.7.7.24). Catalysed by glucose-1-phosphate thymidylyltransferase: R50345_25440, R50345_28235.
Step 2: dTDP-glucose <=> dTDP-4-oxo-6-deoxy-D-glucose. dTDP-glucose <=> dTDP-4-oxo-6-deoxy-D-glucose + H2O (R06513, EC 4.2.1.46). Catalysed by dTDP-glucose 4,6-dehydratase: R50345_24370, R50345_28175.
Step 3: dTDP-4-oxo-6-deoxy-D-glucose <=> dTDP-4-dehydro-beta-L-rhamnose (R06514, EC 5.1.3.13). Catalysed by dTDP-4-dehydrorhamnose 3,5-epimerase: R50345_28240.
Step 4: dTDP-4-dehydro-beta-L-rhamnose <=> dTDP-L-rhamnose. dTDP-L-rhamnose + NADP+ <=> dTDP-4-dehydro-beta-L-rhamnose + NADPH + H+ (R02777, EC 1.1.1.133). Catalysed by dTDP-4-dehydrorhamnose reductase: R50345_25350, R50345_28170.

[Glycogen biosynthesis, glucose-1P => glycogen/starch (module M00854, complete in this genome)]
Step 1: D-Glucose 1-phosphate <=> UDP-glucose. UTP + D-Glucose 1-phosphate <=> Diphosphate + UDP-glucose (R00289, EC 2.7.7.9). Catalysed by UTP--glucose-1-phosphate uridylyltransferase: R50345_02800, R50345_04535, R50345_28250.
Step 2: UDP-glucose <=> Amylose. Reaction R00292. No gene is listed for this step.
Step 3: From the substrate of step 1: D-Glucose 1-phosphate <=> ADP-glucose. ATP + D-Glucose 1-phosphate <=> Diphosphate + ADP-glucose (R00948, EC 2.7.7.27). Catalysed by glucose-1-phosphate adenylyltransferase: glgC (R50345_02820), R50345_02825, glgC (R50345_16835).
Step 4: ADP-glucose <=> Amylose. ADP-glucose + Amylose <=> ADP + Amylose (R02421, EC 2.4.1.21). Catalysed by starch synthase: R50345_16825.
Step 5: Amylose <=> Starch (R02110, EC 2.4.1.18). Catalysed by 1,4-alpha-glucan branching enzyme: R50345_16830.

[Lipoic acid biosynthesis, plants and bacteria, octanoyl-ACP => dihydrolipoyl-E2/H (module M00881, complete in this genome)]
Step 1: Octanoyl-[acp] <=> [Lipoyl-carrier protein E2]-N6-octanoyl-L-lysine. Octanoyl-[acp] + Lipoyl-carrier protein E2 <=> [Lipoyl-carrier protein E2]-N6-octanoyl-L-lysine + Acyl-carrier protein (R12427, EC 2.3.1.181). Catalysed by lipoyl(octanoyl) transferase: R50345_21365.
Step 2: [Lipoyl-carrier protein E2]-N6-octanoyl-L-lysine <=> Enzyme N6-(dihydrolipoyl)lysine. [Lipoyl-carrier protein E2]-N6-octanoyl-L-lysine + [Fe-S] cluster scaffold protein carrying a [4Fe-4S]2+ cluster + 2 S-Adenosyl-L-methionine + 2 Reduced [2Fe-2S] ferredoxin + 8 H+ <=> Enzyme N6-(dihydrolipoyl)lysine + [Fe-S] cluster scaffold protein + 2 Hydrogen sulfide + 4 Fe2+ + 2 L-Methionine + 2 5'-Deoxyadenosine + 2 Oxidized [2Fe-2S] ferredoxin (R12423, EC 2.8.1.8). Catalysed by lipoyl synthase: R50345_25860.
Step 3: From the substrate of step 1: Octanoyl-[acp] <=> [Glycine cleavage system H]-N6-octanoyl-L-lysine. Octanoyl-[acp] + Glycine cleavage system H <=> [Glycine cleavage system H]-N6-octanoyl-L-lysine + Acyl-carrier protein (R12428, EC 2.3.1.181). Catalysed by lipoyl(octanoyl) transferase: R50345_21365.
Step 4: [Glycine cleavage system H]-N6-octanoyl-L-lysine <=> Dihydrolipoylprotein. [Glycine cleavage system H]-N6-octanoyl-L-lysine + [Fe-S] cluster scaffold protein carrying a [4Fe-4S]2+ cluster + 2 S-Adenosyl-L-methionine + 2 Reduced [2Fe-2S] ferredoxin + 8 H+ <=> Dihydrolipoylprotein + [Fe-S] cluster scaffold protein + 2 Hydrogen sulfide + 4 Fe2+ + 2 L-Methionine + 2 5'-Deoxyadenosine + 2 Oxidized [2Fe-2S] ferredoxin (R12424, EC 2.8.1.8). Catalysed by lipoyl synthase: R50345_25860.

[Thiamine salvage pathway, HMP/HET => TMP (module M00899, complete in this genome)]
Step 1: 5-(2-Hydroxyethyl)-4-methylthiazole <=> 4-Methyl-5-(2-phosphooxyethyl)thiazole. ATP + 5-(2-Hydroxyethyl)-4-methylthiazole <=> ADP + 4-Methyl-5-(2-phosphooxyethyl)thiazole (R04448, EC 2.7.1.50). Catalysed by hydroxyethylthiazole kinase: R50345_12945.
Step 2: New starting compound: 4-Amino-5-hydroxymethyl-2-methylpyrimidine <=> 4-Amino-2-methyl-5-(phosphooxymethyl)pyrimidine. ATP + 4-Amino-5-hydroxymethyl-2-methylpyrimidine <=> ADP + 4-Amino-2-methyl-5-(phosphooxymethyl)pyrimidine (R03471, EC 2.7.1.49). Catalysed by hydroxymethylpyrimidine/phosphomethylpyrimidine kinase: R50345_12940.
Step 3: 4-Amino-2-methyl-5-(phosphooxymethyl)pyrimidine <=> 4-Amino-5-hydroxymethyl-2-methylpyrimidine diphosphate. ATP + 4-Amino-2-methyl-5-(phosphooxymethyl)pyrimidine <=> ADP + 4-Amino-5-hydroxymethyl-2-methylpyrimidine diphosphate (R04509, EC 2.7.4.7). Catalysed by hydroxymethylpyrimidine/phosphomethylpyrimidine kinase: R50345_12940.
Step 4: 4-Amino-5-hydroxymethyl-2-methylpyrimidine diphosphate + 4-Methyl-5-(2-phosphooxyethyl)thiazole <=> Thiamin monophosphate. 4-Amino-5-hydroxymethyl-2-methylpyrimidine diphosphate + 4-Methyl-5-(2-phosphooxyethyl)thiazole <=> Diphosphate + Thiamin monophosphate (R03223, EC 2.5.1.3). Catalysed by thiamine-phosphate pyrophosphorylase: thiE (R50345_12935).

[Serine biosynthesis, glycerate-3P => serine (module M00020, complete in this genome)]
Step 1: 3-Phospho-D-glycerate <=> 3-Phosphonooxypyruvate. 3-Phospho-D-glycerate + NAD+ <=> 3-Phosphonooxypyruvate + NADH + H+ (R01513, EC 1.1.1.95). Catalysed by D-3-phosphoglycerate dehydrogenase / 2-oxoglutarate reductase: R50345_20930.
Step 2: 3-Phosphonooxypyruvate <=> O-Phospho-L-serine. O-Phospho-L-serine + 2-Oxoglutarate <=> 3-Phosphonooxypyruvate + L-Glutamate (R04173, EC 2.6.1.52). Catalysed by phosphoserine aminotransferase: R50345_08655.
Step 3: O-Phospho-L-serine <=> L-Serine. O-Phospho-L-serine + H2O <=> L-Serine + Orthophosphate (R00582, EC 3.1.3.3). Catalysed by phosphoserine phosphatase: R50345_17030.

[C10-C20 isoprenoid biosynthesis, bacteria (module M00364, complete in this genome)]
Step 1: Dimethylallyl diphosphate + Isopentenyl diphosphate <=> Geranyl diphosphate. Dimethylallyl diphosphate + Isopentenyl diphosphate <=> Diphosphate + Geranyl diphosphate (R01658, EC 2.5.1.1). Catalysed by geranylgeranyl diphosphate synthase, type II: R50345_21530.
Step 2: Geranyl diphosphate + Isopentenyl diphosphate <=> trans,trans-Farnesyl diphosphate. Geranyl diphosphate + Isopentenyl diphosphate <=> Diphosphate + trans,trans-Farnesyl diphosphate (R02003, EC 2.5.1.10). Catalysed by geranylgeranyl diphosphate synthase, type II: R50345_21530.
Step 3: trans,trans-Farnesyl diphosphate + Isopentenyl diphosphate <=> Geranylgeranyl diphosphate. trans,trans-Farnesyl diphosphate + Isopentenyl diphosphate <=> Diphosphate + Geranylgeranyl diphosphate (R02061, EC 2.5.1.29). Catalysed by geranylgeranyl diphosphate synthase, type II: R50345_21530.

[Proline biosynthesis, glutamate => proline (module M00015, complete in this genome)]
Step 1: L-Glutamate <=> L-Glutamyl 5-phosphate. ATP + L-Glutamate <=> ADP + L-Glutamyl 5-phosphate (R00239, EC 2.7.2.11). Catalysed by glutamate 5-kinase: R50345_20495.
Step 2: L-Glutamyl 5-phosphate <=> L-Glutamate 5-semialdehyde. L-Glutamate 5-semialdehyde + Orthophosphate + NADP+ <=> L-Glutamyl 5-phosphate + NADPH + H+ (R03313, EC 1.2.1.41). Catalysed by glutamate-5-semialdehyde dehydrogenase: proA (R50345_20500).
Step 3: L-Glutamate 5-semialdehyde <=> (S)-1-Pyrroline-5-carboxylate. L-Glutamate 5-semialdehyde <=> (S)-1-Pyrroline-5-carboxylate + H2O (R03314). Non-enzymatic.
Step 4: (S)-1-Pyrroline-5-carboxylate <=> L-Proline. L-Proline + NADP+ <=> (S)-1-Pyrroline-5-carboxylate + NADPH + H+ (R01251, EC 1.5.1.2). Catalysed by pyrroline-5-carboxylate reductase: R50345_19195, R50345_20505.

[Pyruvate oxidation, pyruvate => acetyl-CoA (module M00307, complete in this genome)]
Step 1: Pyruvate + Thiamin diphosphate => 2-(alpha-Hydroxyethyl)thiamine diphosphate. Pyruvate + Thiamin diphosphate <=> 2-(alpha-Hydroxyethyl)thiamine diphosphate + CO2 (R00014, EC 1.2.4.1, 2.2.1.6). Catalysed by pyruvate dehydrogenase E1 component subunit alpha: R50345_16935; pyruvate dehydrogenase E1 component subunit beta: R50345_16930; acetolactate synthase I/II/III large subunit: R50345_06780, R50345_20950; acetolactate synthase I/III small subunit: R50345_06785.
Step 2: 2-(alpha-Hydroxyethyl)thiamine diphosphate + Enzyme N6-(lipoyl)lysine <=> [Dihydrolipoyllysine-residue acetyltransferase] S-acetyldihydrolipoyllysine + Thiamin diphosphate (R03270, EC 1.2.4.1). Catalysed by pyruvate dehydrogenase E1 component subunit alpha: R50345_16935; pyruvate dehydrogenase E1 component subunit beta: R50345_16930.
Step 3: [Dihydrolipoyllysine-residue acetyltransferase] S-acetyldihydrolipoyllysine => Acetyl-CoA + Enzyme N6-(dihydrolipoyl)lysine. Acetyl-CoA + Enzyme N6-(dihydrolipoyl)lysine <=> CoA + [Dihydrolipoyllysine-residue acetyltransferase] S-acetyldihydrolipoyllysine (R02569, EC 2.3.1.12). Catalysed by pyruvate dehydrogenase E2 component (dihydrolipoyllysine-residue acetyltransferase): R50345_16925.
- Alternative to steps 1-3: Pyruvate <=> Acetyl-CoA. Pyruvate + CoA + NAD+ <=> Acetyl-CoA + CO2 + NADH + H+ (R00209, EC 1.2.1.104). Catalysed by pyruvate dehydrogenase E1 component subunit alpha: R50345_16935; pyruvate dehydrogenase E1 component subunit beta: R50345_16930; dihydrolipoyl dehydrogenase: R50345_03610, R50345_16920, R50345_21385; pyruvate dehydrogenase E2 component (dihydrolipoyllysine-residue acetyltransferase): R50345_16925. Alternatively: 2 Reduced ferredoxin + Acetyl-CoA + CO2 + 2 H+ <=> 2 Oxidized ferredoxin + Pyruvate + CoA (R01196, EC 1.2.7.1). Catalysed by pyruvate ferredoxin oxidoreductase alpha subunit: R50345_17345; pyruvate ferredoxin oxidoreductase gamma subunit: R50345_17350.
Step 4: Enzyme N6-(dihydrolipoyl)lysine <=> Enzyme N6-(lipoyl)lysine. Reaction R07618 (R50345_03610, R50345_16920, R50345_21385), as in step 6 of module M00009.

[Phosphatidylethanolamine (PE) biosynthesis, PA => PS => PE (module M00093, complete in this genome)]
Step 1: Phosphatidate <=> CDP-diacylglycerol. CTP + Phosphatidate <=> Diphosphate + CDP-diacylglycerol (R01799, EC 2.7.7.41). Catalysed by phosphatidate cytidylyltransferase: R50345_18660, R50345_30000.
Step 2: CDP-diacylglycerol <=> Phosphatidylserine. CDP-diacylglycerol + L-Serine <=> CMP + Phosphatidylserine (R01800, EC 2.7.8.8). Catalysed by CDP-diacylglycerol---serine O-phosphatidyltransferase: R50345_09335, R50345_28045.
Step 3: Phosphatidylserine <=> Phosphatidylethanolamine. Phosphatidylserine <=> Phosphatidylethanolamine + CO2 (R02055, EC 4.1.1.65). Catalysed by phosphatidylserine decarboxylase: R50345_25470.

[Arginine biosynthesis, ornithine => arginine (module M00844, complete in this genome)]
Step 1: Carbamoyl phosphate + L-Ornithine <=> L-Citrulline. Carbamoyl phosphate + L-Ornithine <=> Orthophosphate + L-Citrulline (R01398, EC 2.1.3.3). Catalysed by ornithine carbamoyltransferase: R50345_28495.
Step 2: L-Citrulline + L-Aspartate <=> N-(L-Arginino)succinate. ATP + L-Citrulline + L-Aspartate <=> AMP + Diphosphate + N-(L-Arginino)succinate (R01954, EC 6.3.4.5). Catalysed by argininosuccinate synthase: R50345_28490.
Step 3: N-(L-Arginino)succinate <=> L-Arginine + Fumarate. N-(L-Arginino)succinate <=> Fumarate + L-Arginine (R01086, EC 4.3.2.1). Catalysed by argininosuccinate lyase: R50345_28485.

[Cysteine biosynthesis, serine => cysteine (module M00021, complete in this genome)]
Step 1: L-Serine <=> O-Acetyl-L-serine. L-Serine + Acetyl-CoA <=> O-Acetyl-L-serine + CoA (R00586, EC 2.3.1.30). Catalysed by serine O-acetyltransferase: R50345_10010, R50345_28020.
Step 2: O-Acetyl-L-serine + Hydrogen sulfide <=> L-Cysteine. O-Acetyl-L-serine + Hydrogen sulfide <=> L-Cysteine + Acetate (R00897, EC 2.5.1.47). Catalysed by cysteine synthase: R50345_00395, R50345_11845, R50345_14435.

[Phosphate acetyltransferase-acetate kinase pathway, acetyl-CoA => acetate (module M00579, complete in this genome)]
Step 1: Acetyl-CoA <=> Acetyl phosphate. Acetyl-CoA + Orthophosphate <=> CoA + Acetyl phosphate (R00230, EC 2.3.1.8). Catalysed by putative phosphotransacetylase: R50345_18440.
Step 2: Acetyl phosphate <=> Acetate. ATP + Acetate <=> ADP + Acetyl phosphate (R00315, EC 2.7.2.1). Catalysed by acetate kinase: R50345_20540.

[Heme biosynthesis, plants and bacteria, glutamate => heme (module M00121, partly present)]
Step 1: L-Glutamate <=> L-Glutamyl-tRNA(Glu). tRNA(Glu) + L-Glutamate + ATP <=> L-Glutamyl-tRNA(Glu) + Diphosphate + AMP (R05578, EC 6.1.1.24). Catalysed by nondiscriminating glutamyl-tRNA synthetase: R50345_28025.
Step 2: L-Glutamyl-tRNA(Glu) <=> (S)-4-Amino-5-oxopentanoate. Reaction R04109 (R50345_24360), as in step 1 of module M00926.
Step 3: (S)-4-Amino-5-oxopentanoate <=> 5-Aminolevulinate. Reaction R02272 (R50345_03005, R50345_24330), as in step 2 of module M00926.
Step 4: 5-Aminolevulinate <=> Porphobilinogen. Reaction R00036 (R50345_24335), as in step 3 of module M00926.
Step 5: Porphobilinogen <=> Hydroxymethylbilane. Reaction R00084 (R50345_24345), as in step 4 of module M00926.
Step 6: Hydroxymethylbilane <=> Uroporphyrinogen III. Reaction R03165 (R50345_29065, R50345_24340), as in step 5 of module M00926.
Step 7: Uroporphyrinogen III <=> Coproporphyrinogen III. Reaction R03197 (R50345_10630, R50345_19205), as in step 6 of module M00926.
Step 8: Coproporphyrinogen III <=> Protoporphyrinogen IX. Coproporphyrinogen III + 2 S-Adenosyl-L-methionine <=> Protoporphyrinogen IX + 2 CO2 + 2 L-Methionine + 2 5'-Deoxyadenosine (R06895, EC 1.3.98.3). Catalysed by oxygen-independent coproporphyrinogen III oxidase: R50345_05280.
Step 9: Protoporphyrinogen IX <=> Protoporphyrin. Protoporphyrinogen IX + 3 Oxygen <=> Protoporphyrin + 3 Hydrogen peroxide (R03222, EC 1.3.3.4). Catalysed by protoporphyrinogen/coproporphyrinogen III oxidase: R50345_10640, R50345_14630. Alternatively: Protoporphyrinogen IX + 3 Quinone <=> Protoporphyrin + 3 Hydroquinone (R09489, EC 1.3.5.3). Catalysed by menaquinone-dependent protoporphyrinogen oxidase: R50345_16725, R50345_19580.
Step 10: Protoporphyrin <=> Heme. Protoporphyrin + Fe2+ <=> Heme + 2 H+ (R00310, EC 4.98.1.1). Catalysed by protoporphyrin/coproporphyrin ferrochelatase: R50345_07110, R50345_10635.

[Reductive pentose phosphate cycle (Calvin cycle) (module M00165, partly present)]
Step 1: CO2 + D-Ribulose 1,5-bisphosphate <=> 3-Phospho-D-glycerate. Reaction R00024. No gene is listed for this step.
Step 2: 3-Phospho-D-glycerate <=> 3-Phospho-D-glyceroyl phosphate. Reaction R01512 (pgk), as in step 7 of module M00001.
Step 3: 3-Phospho-D-glyceroyl phosphate <=> D-Glyceraldehyde 3-phosphate. Reaction R01061 (R50345_00955), as in step 6 of module M00001.
Step 4: D-Glyceraldehyde 3-phosphate <=> Glycerone phosphate. Reaction R01015 (tpiA), as in step 5 of module M00001.
Step 5: D-Glyceraldehyde 3-phosphate + Glycerone phosphate <=> D-Fructose 1,6-bisphosphate. Reaction R01068 (R50345_17485, R50345_00630), as in step 4 of module M00001.
Step 6: D-Fructose 1,6-bisphosphate <=> D-Fructose 6-phosphate. D-Fructose 1,6-bisphosphate + H2O <=> D-Fructose 6-phosphate + Orthophosphate (R00762, EC 3.1.3.11). Catalysed by fructose-1,6-bisphosphatase II: glpX (R50345_05185).
Step 7: D-Fructose 6-phosphate + D-Glyceraldehyde 3-phosphate <=> D-Erythrose 4-phosphate + D-Xylulose 5-phosphate. Reaction R01067 (R50345_06275), as in step 8 of module M00004.
Step 8: D-Erythrose 4-phosphate + Glycerone phosphate <=> Sedoheptulose 1,7-bisphosphate. Sedoheptulose 1,7-bisphosphate <=> Glycerone phosphate + D-Erythrose 4-phosphate (R01829, EC 4.1.2.13). Catalysed by fructose-bisphosphate aldolase, class I: R50345_17485; fructose-bisphosphate aldolase, class II: R50345_00630.
Step 9: From the product of step 7: D-Erythrose 4-phosphate + D-Fructose 6-phosphate <=> Sedoheptulose 7-phosphate + D-Glyceraldehyde 3-phosphate. Reaction R08575 (R50345_12795), as in step 7 of module M00004.
Step 10: From the product of step 8: Sedoheptulose 1,7-bisphosphate <=> Sedoheptulose 7-phosphate. Reaction R01845. No gene is listed for this step.
Step 11: Sedoheptulose 7-phosphate + D-Glyceraldehyde 3-phosphate <=> D-Ribose 5-phosphate + D-Xylulose 5-phosphate. Reaction R01641 (R50345_06275), as in step 6 of module M00004.
Step 12: D-Ribose 5-phosphate <=> D-Ribulose 5-phosphate. Reaction R01056 (R50345_12810, R50345_29725), as in step 5 of module M00004.
Step 13: From the product of step 11: D-Xylulose 5-phosphate <=> D-Ribulose 5-phosphate. Reaction R01529 (R50345_12600), as in step 4 of module M00004.
Step 14: D-Ribulose 5-phosphate <=> D-Ribulose 1,5-bisphosphate. Reaction R01523. No gene is listed for this step.

[Cobalamin biosynthesis, cobyrinate a,c-diamide => cobalamin (module M00122, partly present)]
Step 1: Cob(II)yrinate a,c diamide <=> Adenosyl cobyrinate a,c diamide. 2 ATP + 2 Cob(II)yrinate a,c diamide + [Reduced NADPH---hemoprotein reductase] <=> 2 Triphosphate + 2 Adenosyl cobyrinate a,c diamide + [Oxidized NADPH---hemoprotein reductase] (R12184, EC 2.5.1.17). Catalysed by cob(I)alamin adenosyltransferase: R50345_08395.
Step 2: Adenosyl cobyrinate a,c diamide <=> Adenosyl cobyrinate hexaamide. Reaction R05225. No gene is listed for this step.
Step 3: Adenosyl cobyrinate hexaamide <=> Adenosyl cobinamide. ATP + Adenosyl cobyrinate hexaamide + (R)-1-Aminopropan-2-ol <=> ADP + Orthophosphate + Adenosyl cobinamide (R07302, EC 6.3.1.10). Catalysed by adenosylcobinamide-phosphate synthase: R50345_06385.
Step 4: Adenosyl cobinamide <=> Adenosyl cobinamide phosphate. Adenosyl cobinamide + ATP <=> Adenosyl cobinamide phosphate + ADP (R05221, EC 2.7.1.156). Catalysed by adenosylcobinamide kinase / adenosylcobinamide-phosphate guanylyltransferase: R50345_06425. Alternatively: Adenosyl cobinamide + GTP <=> Adenosyl cobinamide phosphate + GDP (R06558, EC 2.7.1.156). Catalysed by adenosylcobinamide kinase / adenosylcobinamide-phosphate guanylyltransferase: R50345_06425.
- Alternative to steps 3-4: Adenosyl cobyrinate hexaamide <=> Adenosyl cobinamide phosphate. Adenosyl cobyrinate hexaamide + D-1-Aminopropan-2-ol O-phosphate + ATP <=> Adenosyl cobinamide phosphate + ADP + Orthophosphate (R06529, EC 6.3.1.10). Catalysed by adenosylcobinamide-phosphate synthase: R50345_06385.
Step 5: Adenosyl cobinamide phosphate <=> Adenosine-GDP-cobinamide. Adenosyl cobinamide phosphate + GTP <=> Adenosine-GDP-cobinamide + Diphosphate (R05222, EC 2.7.7.62). Catalysed by adenosylcobinamide kinase / adenosylcobinamide-phosphate guanylyltransferase: R50345_06425.
Step 6: New starting compound: Dimethylbenzimidazole <=> N1-(5-Phospho-alpha-D-ribosyl)-5,6-dimethylbenzimidazole. Nicotinate D-ribonucleotide + Dimethylbenzimidazole <=> Nicotinate + N1-(5-Phospho-alpha-D-ribosyl)-5,6-dimethylbenzimidazole + H+ (R04148, EC 2.4.2.21). Catalysed by nicotinate-nucleotide--dimethylbenzimidazole phosphoribosyltransferase: R50345_06420.
Step 7: N1-(5-Phospho-alpha-D-ribosyl)-5,6-dimethylbenzimidazole <=> alpha-Ribazole. N1-(5-Phospho-alpha-D-ribosyl)-5,6-dimethylbenzimidazole + H2O <=> alpha-Ribazole + Orthophosphate (R04594, EC 3.1.3.73). Catalysed by alpha-ribazole phosphatase: R50345_06390.
Step 8: Adenosine-GDP-cobinamide + alpha-Ribazole <=> Cobamide coenzyme. Cobamide coenzyme + GMP <=> Adenosine-GDP-cobinamide + alpha-Ribazole (R05223, EC 2.7.8.26). Catalysed by adenosylcobinamide-GDP ribazoletransferase: R50345_06430.

[De novo pyrimidine biosynthesis, glutamine (+ PRPP) => UMP (module M00051, partly present)]
Step 1: L-Glutamine <=> Carbamoyl phosphate. 2 ATP + L-Glutamine + HCO3- + H2O <=> 2 ADP + Orthophosphate + L-Glutamate + Carbamoyl phosphate (R00575, EC 6.3.5.5). Catalysed by carbamoyl-phosphate synthase large subunit: R50345_22940.
Step 2: Carbamoyl phosphate <=> N-Carbamoyl-L-aspartate. Carbamoyl phosphate + L-Aspartate <=> Orthophosphate + N-Carbamoyl-L-aspartate (R01397, EC 2.1.3.2). Catalysed by aspartate carbamoyltransferase catalytic subunit: R50345_22955.
Step 3: N-Carbamoyl-L-aspartate <=> (S)-Dihydroorotate. (S)-Dihydroorotate + H2O <=> N-Carbamoyl-L-aspartate (R01993, EC 3.5.2.3). Catalysed by dihydroorotase: R50345_22950, R50345_24825.
Step 4: (S)-Dihydroorotate <=> Orotate. (S)-Dihydroorotate + Quinone <=> Orotate + Hydroquinone (R01868, EC 1.3.5.2). Catalysed by dihydroorotate dehydrogenase: R50345_10865. Alternatively: (S)-Dihydroorotate + NAD+ <=> Orotate + H+ + NADH (R01869, EC 1.3.1.14). Catalysed by dihydroorotate dehydrogenase electron transfer subunit: R50345_16780; dihydroorotate dehydrogenase (NAD+) catalytic subunit: R50345_16775.
Step 5: Orotate + 5-Phospho-alpha-D-ribose 1-diphosphate <=> Orotidine 5'-phosphate. Orotidine 5'-phosphate + Diphosphate <=> Orotate + 5-Phospho-alpha-D-ribose 1-diphosphate (R01870, EC 2.4.2.10). Catalysed by orotate phosphoribosyltransferase: R50345_22930.
Step 6: Orotidine 5'-phosphate <=> UMP. Orotidine 5'-phosphate <=> UMP + CO2 (R00965, EC 4.1.1.23). Catalysed by orotidine-5'-phosphate decarboxylase: R50345_22935.

[Siroheme biosynthesis, glutamyl-tRNA => siroheme (module M00846, partly present)]
Step 1: L-Glutamyl-tRNA(Glu) <=> (S)-4-Amino-5-oxopentanoate. Reaction R04109 (R50345_24360), as in step 1 of module M00926.
Step 2: (S)-4-Amino-5-oxopentanoate <=> 5-Aminolevulinate. Reaction R02272 (R50345_03005, R50345_24330), as in step 2 of module M00926.
Step 3: 5-Aminolevulinate <=> Porphobilinogen. Reaction R00036 (R50345_24335), as in step 3 of module M00926.
Step 4: Porphobilinogen <=> Hydroxymethylbilane. Reaction R00084 (R50345_24345), as in step 4 of module M00926.
Step 5: Hydroxymethylbilane <=> Uroporphyrinogen III. Reaction R03165 (R50345_29065, R50345_24340), as in step 5 of module M00926.
Step 6: Uroporphyrinogen III <=> Precorrin 2. 2 S-Adenosyl-L-methionine + Uroporphyrinogen III <=> 2 S-Adenosyl-L-homocysteine + Precorrin 2 (R03194, EC 2.1.1.107). Catalysed by uroporphyrinogen III methyltransferase / synthase: R50345_24340.
Step 7: Precorrin 2 <=> Sirohydrochlorin. Precorrin 2 + NAD+ <=> Sirohydrochlorin + NADH + H+ (R03947, EC 1.3.1.76). Catalysed by precorrin-2 dehydrogenase: R50345_24350.
Step 8: Sirohydrochlorin <=> Siroheme. Reaction R02864. No gene is listed for this step.

[Tryptophan biosynthesis, chorismate => tryptophan (module M00023, partly present)]
Step 1: Chorismate <=> Anthranilate. Chorismate + Ammonia <=> Anthranilate + Pyruvate + H2O (R00985, EC 4.1.3.27). Catalysed by anthranilate synthase component I: R50345_20735. Alternatively: Chorismate + L-Glutamine <=> Anthranilate + Pyruvate + L-Glutamate (R00986, EC 4.1.3.27). Catalysed by anthranilate synthase component I: R50345_20735.
Step 2: Anthranilate <=> N-(5-Phospho-D-ribosyl)anthranilate. N-(5-Phospho-D-ribosyl)anthranilate + Diphosphate <=> Anthranilate + 5-Phospho-alpha-D-ribose 1-diphosphate (R01073, EC 2.4.2.18). Catalysed by anthranilate phosphoribosyltransferase: R50345_20730.
Step 3: N-(5-Phospho-D-ribosyl)anthranilate <=> 1-(2-Carboxyphenylamino)-1-deoxy-D-ribulose 5-phosphate (R03509, EC 5.3.1.24). Catalysed by phosphoribosylanthranilate isomerase: R50345_20720.
Step 4: 1-(2-Carboxyphenylamino)-1-deoxy-D-ribulose 5-phosphate <=> Indoleglycerol phosphate. 1-(2-Carboxyphenylamino)-1-deoxy-D-ribulose 5-phosphate <=> Indoleglycerol phosphate + CO2 + H2O (R03508, EC 4.1.1.48). Catalysed by indole-3-glycerol phosphate synthase: R50345_20725.
Step 5: Indoleglycerol phosphate <=> L-Tryptophan. L-Serine + Indoleglycerol phosphate <=> L-Tryptophan + D-Glyceraldehyde 3-phosphate + H2O (R02722, EC 4.2.1.20). Catalysed by tryptophan synthase alpha chain: R50345_20710; tryptophan synthase beta chain: R50345_20715.

[Pimeloyl-ACP biosynthesis, BioC-BioH pathway, malonyl-ACP => pimeloyl-ACP (module M00572, partly present)]
Step 1: Malonyl-[acyl-carrier protein] <=> Malonyl-[acp] methyl ester. Reaction R09543. No gene is listed for this step.
Step 2: Malonyl-[acp] methyl ester <=> 3-Ketoglutaryl-[acp] methyl ester. Malonyl-[acp] methyl ester + Malonyl-[acyl-carrier protein] <=> 3-Ketoglutaryl-[acp] methyl ester + CO2 + Acyl-carrier protein (R10115, EC 2.3.1.179). Catalysed by 3-oxoacyl-[acyl-carrier-protein] synthase II: R50345_13060, R50345_13625.
Step 3: 3-Ketoglutaryl-[acp] methyl ester <=> 3-Hydroxyglutaryl-[acp] methyl ester. 3-Ketoglutaryl-[acp] methyl ester + NADPH + H+ <=> 3-Hydroxyglutaryl-[acp] methyl ester + NADP+ (R10116, EC 1.1.1.100). Catalysed by 3-oxoacyl-[acyl-carrier protein] reductase: R50345_11115, R50345_11900, R50345_13615, R50345_15200, R50345_18510, R50345_19715.
Step 4: 3-Hydroxyglutaryl-[acp] methyl ester <=> Enoylglutaryl-[acp] methyl ester. 3-Hydroxyglutaryl-[acp] methyl ester <=> Enoylglutaryl-[acp] methyl ester + H2O (R10117, EC 4.2.1.59). Catalysed by 3-hydroxyacyl-[acyl-carrier-protein] dehydratase: R50345_28715.
Step 5: Enoylglutaryl-[acp] methyl ester <=> Glutaryl-[acp] methyl ester. Reaction R10118. No gene is listed for this step.
Step 6: Glutaryl-[acp] methyl ester <=> 3-Ketopimeloyl-[acp] methyl ester. Glutaryl-[acp] methyl ester + Malonyl-[acyl-carrier protein] <=> 3-Ketopimeloyl-[acp] methyl ester + CO2 + Acyl-carrier protein (R10119, EC 2.3.1.179). Catalysed by 3-oxoacyl-[acyl-carrier-protein] synthase II: R50345_13060, R50345_13625.
Step 7: 3-Ketopimeloyl-[acp] methyl ester <=> 3-Hydroxypimeloyl-[acp] methyl ester. 3-Ketopimeloyl-[acp] methyl ester + NADPH + H+ <=> 3-Hydroxypimeloyl-[acp] methyl ester + NADP+ (R10120, EC 1.1.1.100). Catalysed by 3-oxoacyl-[acyl-carrier protein] reductase: R50345_11115, R50345_11900, R50345_13615, R50345_15200, R50345_18510, R50345_19715.
Step 8: 3-Hydroxypimeloyl-[acp] methyl ester <=> Enoylpimeloyl-[acp] methyl ester. 3-Hydroxypimeloyl-[acp] methyl ester <=> Enoylpimeloyl-[acp] methyl ester + H2O (R10121, EC 4.2.1.59). Catalysed by 3-hydroxyacyl-[acyl-carrier-protein] dehydratase: R50345_28715.
Step 9: Enoylpimeloyl-[acp] methyl ester <=> Pimeloyl-[acyl-carrier protein] methyl ester. Reaction R10122. No gene is listed for this step.
Step 10: Pimeloyl-[acyl-carrier protein] methyl ester <=> Pimeloyl-[acyl-carrier protein]. Reaction R09725. No gene is listed for this step.

[Adenine ribonucleotide degradation, AMP => Urate (module M00958, partly present)]
Step 1: AMP <=> IMP. Reaction R00181. No gene is listed for this step.
Step 2: IMP <=> Inosine. IMP + H2O <=> Inosine + Orthophosphate (R01126, EC 3.1.3.5). Catalysed by 5'-nucleotidase: R50345_09300; 2',3'-cyclic-nucleotide 2'-phosphodiesterase / 3'-nucleotidase / 5'-nucleotidase: R50345_01155.
Step 3: From the substrate of step 1: AMP <=> Adenosine. AMP + H2O <=> Adenosine + Orthophosphate (R00183, EC 3.1.3.5). Catalysed by 5'-nucleotidase: R50345_09300; 2',3'-cyclic-nucleotide 2'-phosphodiesterase / 3'-nucleotidase / 5'-nucleotidase: R50345_01155.
Step 4: Adenosine <=> Inosine. Adenosine + H2O <=> Inosine + Ammonia (R01560, EC 3.5.4.4). Catalysed by purine-nucleoside/S-methyl-5'-thioadenosine phosphorylase / adenosine deaminase: R50345_23025.
Step 5: Inosine <=> Hypoxanthine. Inosine + Orthophosphate <=> Hypoxanthine + alpha-D-Ribose 1-phosphate (R01863, EC 2.4.2.1). Catalysed by purine-nucleoside phosphorylase: R50345_21310; purine-nucleoside phosphorylase: R50345_03075, R50345_15605, R50345_27125; purine-nucleoside/S-methyl-5'-thioadenosine phosphorylase / adenosine deaminase: R50345_23025; purine/pyrimidine-nucleoside phosphorylase: R50345_06280.
Step 6: Hypoxanthine <=> Xanthine. Hypoxanthine + NAD+ + H2O <=> Xanthine + NADH + H+ (R01768, EC 1.17.1.4). Catalysed by xanthine dehydrogenase molybdenum-binding subunit: R50345_07055.
Step 7: Xanthine <=> Urate. Xanthine + NAD+ + H2O <=> Urate + NADH + H+ (R02103, EC 1.17.1.4). Catalysed by xanthine dehydrogenase molybdenum-binding subunit: R50345_07055.

[Methylcitrate cycle (module M00982, partly present)]
Step 1: Oxaloacetate + Propanoyl-CoA <=> 2-Methylcitrate. 2-Methylcitrate + CoA <=> Propanoyl-CoA + Oxaloacetate + H2O (R00931, EC 2.3.3.5). Catalysed by 2-methylcitrate synthase: R50345_09630.
Step 2: 2-Methylcitrate <=> 2-Methyl-trans-aconitate. Reaction R11263. No gene is listed for this step.
Step 3: 2-Methyl-trans-aconitate <=> (Z)-But-2-ene-1,2,3-tricarboxylate. Reaction R11264. No gene is listed for this step.
Step 4: (Z)-But-2-ene-1,2,3-tricarboxylate <=> (2S,3R)-3-Hydroxybutane-1,2,3-tricarboxylate. (2S,3R)-3-Hydroxybutane-1,2,3-tricarboxylate <=> (Z)-But-2-ene-1,2,3-tricarboxylate + H2O (R04425, EC 4.2.1.99). Catalysed by aconitate hydratase A / 2-methylisocitrate dehydratase: R50345_02955.
Step 5: (2S,3R)-3-Hydroxybutane-1,2,3-tricarboxylate <=> Succinate. Reaction R00409. No gene is listed for this step.
Step 6: Succinate <=> Fumarate. Reaction R02164 (sdhA, sdhB, R50345_25580), as in step 8 of module M00009.
Step 7: Fumarate <=> (S)-Malate. Reaction R01082 (R50345_09670), as in step 9 of module M00009.
Step 8: (S)-Malate <=> Oxaloacetate. Reaction R00342 (R50345_09640), as in step 10 of module M00009. Alternatively: Reaction R00361 (R50345_14280), as in step 10 of module M00009.

[Purine degradation, xanthine => urea (module M00546, partly present)]
Step 1: Xanthine <=> Urate. Reaction R02103 (R50345_07055), as in step 7 of module M00958.
